Lreu_ca_gp (Lactobacillus_reuteri_MM41A_GEM): Murein Recycling
Organism: Limosilactobacillus reuteri
3 reactions and 1 gene.
The model file names no subsystems; reactions are grouped by the subsystem or pathway that their identifiers have in BiGG, VMH, KEGG or MetaCyc, so a group may be only a fragment of its pathway.

1. Murein D,D-endopeptidase (murein4px4p) (periplasm)
   H2O + Two disacharide linked murein units, tetrapeptide corsslinked tetrapeptide (A2pm->D-ala) (middle of chain) -> Two linked disacharide tetrapeptide murein units (uncrosslinked, middle of chain)  (periplasm)

2. Murein lytic transglycosylase (murein4p4p) (periplasm)
   Two linked disacharide tetrapeptide murein units (uncrosslinked, middle of chain) -> 2 N-Acetyl-D-glucosamine(anhydrous)N-Acetylmuramyl-tetrapeptide  (periplasm)
   Genes: G_MBLCLPDI_00707

3. N-Acetyl-D-glucosamine(anhydrous)N-Acetylmuramyl-tetrapeptide amidase (periplasm)
   N-Acetyl-D-glucosamine(anhydrous)N-Acetylmuramyl-tetrapeptide + H2O -> L-alanine-D-glutamate-meso-2,6-diaminoheptanedioate-D-alanine + N-Acetyl-D-glucosamine(anhydrous)N-Acetylmuramic acid  (periplasm)